Arginine and proline metabolism in an organism or community that the file does not name
Subsystem of E. coli iJR904 (bioasp/meneco-pp), a genome-scale metabolic model of an organism or community that the file does not name. It holds 34 reactions.
The model file names no subsystems; reactions are grouped by the subsystem or pathway that their identifiers have in BiGG, VMH, KEGG or MetaCyc, so a group may be only a fragment of its pathway.

- N2-Acetyl-L-ornithine + H2O -> Acetate + Ornithine in the cytosol. Acetylornithine deacetylase (EC 3.5.1.14, 3.5.1.16), no gene assigned.
- Carbamoyl phosphate + Ornithine <-> H+ + citr-L + Phosphate in the cytosol. Ornithine carbamoyltransferase (EC 2.1.3.3), no gene assigned.
- asp-L + ATP C10H12N5O13P3 + citr-L -> H+ + Diphosphate + N(omega)-(L-Arginino)succinate + AMP C10H12N5O7P in the cytosol. Argininosuccinate synthase (EC 6.3.4.5), no gene assigned.
- H+ + Ornithine -> Putrescine + CO2 in the cytosol. Ornithine Decarboxylase (EC 4.1.1.17), no gene assigned.
- 2-Oxoglutarate + Putrescine -> glu-L + 4-Aminobutanal in the cytosol. Putrescine Transaminase (EC 2.6.1.29, 2.6.1.82), no gene assigned.
- 4-Aminobutanal + H2O + NAD+ -> 2 H+ + 4-Aminobutanoate + NADH in the cytosol. Aminobutyraldehyde dehydrogenase (EC 1.2.1.-, 1.2.1.19, 1.2.1.3), no gene assigned.
- Acetyl-CoA + glu-L -> H+ + N-Acetyl-L-glutamate + CoA in the cytosol. N-acetylglutamate synthase (EC 2.3.1.1), no gene assigned.
- N2-Acetyl-L-ornithine + 2-Oxoglutarate <-> glu-L + N-Acetyl-L-glutamate 5-semialdehyde in the cytosol. Acetylornithine transaminase (EC 2.6.1.11), no gene assigned.
- N-Acetyl-L-glutamate 5-semialdehyde + NADP+ + Phosphate <-> H+ + NADPH + N-Acetyl-L-glutamyl 5-phosphate in the cytosol. N-acetyl-g-glutamyl-phosphate reductase (EC 1.2.1.38), no gene assigned.
- N-Acetyl-L-glutamate 5-semialdehyde + H2O -> L-Glutamate 5-semialdehyde + Acetate in the cytosol. N-acetylornithine deacetylase, no gene assigned.
- L-Glutamate 5-semialdehyde -> H+ + H2O + 1-Pyrroline-5-carboxylate in the cytosol. L-glutamate 5-semialdehyde dehydratase (spontaneous), no gene assigned.
- 1-Pyrroline-5-carboxylate + 2 H2O + NAD+ -> H+ + glu-L + NADH in the cytosol. 1-pyrroline-5-carboxylate dehydrogenase (EC 1.2.1.88, 1.5.1.12), no gene assigned.
- ATP C10H12N5O13P3 + glu-L -> ADP C10H12N5O10P2 + L-Glutamate 5-phosphate in the cytosol. Glutamate 5-kinase (EC 2.7.2.11), no gene assigned.
- L-Glutamate 5-phosphate + H+ + NADPH -> L-Glutamate 5-semialdehyde + NADP+ + Phosphate in the cytosol. Glutamate-5-semialdehyde dehydrogenase (EC 1.2.1.41), no gene assigned.
- 2-keto-4-methylthiobutyrate + glu-L -> 2-Oxoglutarate + met-L in the cytosol. 2-keto-4-methylthiobutyrate transamination (EC 2.6.1.5, 2.6.1.57), no gene assigned.
- 2-Oxoglutarate + N2-Succinyl-L-ornithine -> glu-L + N2-Succinyl-L-glutamate 5-semialdehyde in the cytosol. Succinylornithine transaminase (EC 2.6.1.81), no gene assigned.
- H2O + NAD+ + N2-Succinyl-L-glutamate 5-semialdehyde -> 2 H+ + N2-Succinyl-L-glutamate + NADH in the cytosol. Succinylglutamic semialdehyde dehydrogenase (EC 1.2.1.71), no gene assigned.
- 1-Pyrroline-5-carboxylate + 2 H+ + NADPH -> pro-L + NADP+ in the cytosol. Pyrroline-5-carboxylate reductase (EC 1.5.1.2), no gene assigned.
- FAD + pro-L -> H+ + FADH2 + 1-Pyrroline-5-carboxylate in the cytosol. Proline dehydrogenase (EC 1.5.-.-, 1.5.99.8), no gene assigned.
- S-Adenosylmethioninamine + Putrescine -> H+ + 5-Methylthioadenosine + Spermidine in the cytosol. Spermidine synthase (EC 2.5.1.16), no gene assigned.
- ATP C10H12N5O13P3 + Reduced glutathione + Spermidine -> ADP C10H12N5O10P2 + H+ + Glutathionylspermidine + Phosphate in the cytosol. Glutathionylspermidine synthetase (EC 6.3.1.8, 6.3.1.9), no gene assigned.
- Acetyl-CoA + Spermidine -> H+ + N1-Acetylspermidine + CoA in the cytosol. Spermidine acetyltransferase (EC 2.3.1.57), no gene assigned.
- Acetyl-CoA + Spermidine -> H+ + N8-Acetylspermidine + CoA in the cytosol. Spermidine acetyltransferase (N8) (EC 2.3.1.57, 2.6.1.29), no gene assigned.
- S-Adenosyl-L-methionine + H+ <-> CO2 + S-Adenosylmethioninamine in the cytosol. ADMDCr, no gene assigned.
- arg-L + H+ -> CO2 + Agmatine in the cytosol. Arginine decarboxylase (EC 4.1.1.19), no gene assigned.
- Agmatine + H2O -> Urea CH4N2O + Putrescine in the cytosol. Agmatinase (EC 3.5.3.11), no gene assigned.
- arg-L + Succinyl-CoA -> N2-Succinyl-L-arginine + H+ + CoA in the cytosol. Arginine succinyltransferase (EC 2.3.1.109), no gene assigned.
- 2 H2O + 2 H+ + N2-Succinyl-L-arginine -> N2-Succinyl-L-ornithine + CO2 + 2 Ammonium in the cytosol. Succinylarginine dihydrolase (EC 3.5.3.23), no gene assigned.
- ATP C10H12N5O13P3 + CO2 + Ammonium -> ADP C10H12N5O10P2 + 2 H+ + Carbamoyl phosphate in the cytosol. CBMK, no gene assigned.
- 5-Methylthio-5-deoxy-D-ribulose 1-phosphate -> H2O + 2,3-diketo-5-methylthio-1-phosphopentane in the cytosol. 5-Methylthio-5-deoxy-D-ribulose 1-phosphate dehydratase (EC 4.2.1.109), no gene assigned.
- 2,3-diketo-5-methylthio-1-phosphopentane + H2O + O2 -> 2 H+ + 2-keto-4-methylthiobutyrate + Phosphate + Formate in the cytosol. 2,3-diketo-5-methylthio-1-phosphopentane degradation reaction, no gene assigned.
- 2,3-diketo-5-methylthio-1-phosphopentane + 3 H2O -> 6 H+ + 2-keto-4-methylthiobutyrate + Phosphate + Formate in the cytosol. 2 3 diketo 5 methylthio 1 phosphopentane degradation reaction, no gene assigned.
- 5-Methylthio-D-ribose + ATP C10H12N5O13P3 -> ADP C10H12N5O10P2 + H+ + 5-Methylthio-5-deoxy-D-ribose 1-phosphate in the cytosol. 5-methylthioribose kinase (EC 2.7.1.100), no gene assigned.
- H2O + NADP+ + Succinic semialdehyde -> Succinate + 2 H+ + NADPH in the cytosol. Succinate-semialdehyde dehydrogenase (NADP) (EC 1.2.1.16, 1.2.1.79), no gene assigned.